# De Novo Triacylglycerol Biosynthesis TG(i-22:0/i-14:0/i-16:0) (SMP0107933, PW108974)

Organism: Rattus norvegicus
Category: Metabolic

## Description
A triglyceride (TG, triacylglycerol, TAG, or triacylglyceride) is an ester derived from glycerol and three fatty acids. Triglycerides are the main constituents of body fat in humans and other animals, as well as vegetable fat. They are also present in the blood to enable the bidirectional transference of adipose fat and blood glucose from the liver, and are a major component of human skin oils (Wikipedia). De novo biosynthesis of triglycerides is also known as the phosphatidic acid pathway, and it is mainly associated with the liver and adipose tissue. All membrane-localized enzymes are coloured dark green in the image. First, dihydroxyacetone phosphate (or glycerone phosphate) from glycolysis is used by the cytosolic enzyme glycerol-3-phosphate dehydrogenase [NAD(+)] to synthesize sn-glycerol 3-phosphate. Second, the mitochondrial outer membrane enzyme glycerol-3-phosphate acyltransferase esterifies an acyl-group to the sn-1 position of sn-glycerol 3-phosphate to form 1-acyl-sn-glycerol 3-phosphate (lysophosphatidic acid or LPA). The next three steps are localized to the endoplasmic reticulum membrane. The enzyme 1-acyl-sn-glycerol-3-phosphate acyltransferase converts LPA into phosphatidic acid (1,2-diacyl-sn-glycerol 3-phosphate) by esterifying an acyl-group to the sn-2 position of the glycerol backbone. Next, magnesium-dependent phosphatidate phosphatase catalyzes the conversion of phosphatidic acid into diacylglycerol. Last, the enzyme diacylglycerol O-acyltransferase synthesizes triacylglycerol from diacylglycerol and a fatty acyl-CoA.

## Proteins
Glycerol-3-phosphate dehydrogenase [NAD(+)] (Gpd1l, D3ZAP9); Glycerol-3-phosphate acyltransferase 2, mitochondrial (Gpat2, D3ZI76); 1-acylglycerol-3-phosphate O-acyltransferase 1; Lipin 2; Diacylglycerol O-acyltransferase 1 (Dgat1, Q9ERM3)

## Metabolites
Coenzyme A; DG(i-22:0/i-14:0/0:0); Dihydroxyacetone phosphate; Glycerol 3-phosphate; Hydrogen Ion; Isodocosanoyl-CoA; Isohexadecanoyl-CoA; Isotetradecanoyl-CoA; LPA(i-22:0/0:0); NAD; NADH; PA(i-22:0/i-14:0); Phosphate; TG(i-22:0/i-14:0/i-16:0); Water

## Reactions and transport
1. NADH + Dihydroxyacetone phosphate + Hydrogen Ion => NAD + Glycerol 3-phosphate; catalyst: Glycerol-3-phosphate dehydrogenase [NAD(+)], cytoplasmic (Gpd1l)
2. Isodocosanoyl-CoA + Glycerol 3-phosphate => Coenzyme A + LPA(i-22:0/0:0); catalyst: Glycerol-3-phosphate acyltransferase 2, mitochondrial (Gpat2)
3. Transport: LPA(i-22:0/0:0) [Mitochondrial Outer Membrane] => LPA(i-22:0/0:0) [Endoplasmic Reticulum Membrane]
4. LPA(i-22:0/0:0) + Isotetradecanoyl-CoA => Coenzyme A + PA(i-22:0/i-14:0); catalyst: 1-acylglycerol-3-phosphate O-acyltransferase 1
5. Water + PA(i-22:0/i-14:0) => DG(i-22:0/i-14:0/0:0) + Phosphate; catalyst: Lipin 2
6. DG(i-22:0/i-14:0/0:0) + Isohexadecanoyl-CoA => Coenzyme A + TG(i-22:0/i-14:0/i-16:0); catalyst: Diacylglycerol O-acyltransferase (Dgat1)

## Linked pathways
Glycolysis via Dihydroxyacetone phosphate